# De Novo Triacylglycerol Biosynthesis TG(i-24:0/13:0/i-19:0) (SMP0042533, PW043437)

Organism: Homo sapiens
Category: Metabolite Pathway / Metabolic

## Summary
A triglyceride (TG, triacylglycerol, TAG, or triacylglyceride) is an ester derived from glycerol and three fatty acids. Triglycerides are the main constituents of body fat in humans and other animals, as well as vegetable fat. They are also present in the blood to enable the bidirectional transference of adipose fat and blood glucose from the liver, and are a major component of human skin oils. (Wikipedia) De novo biosynthesis of triglycerides is also known as the phosphatidic acid pathway, and it is mainly associated with the liver and adipose tissue. All membrane-localized enzymes are coloured dark green in the image. First, dihydroxyacetone phosphate (or glycerone phosphate) from glycolysis is used by the cytosolic enzyme glycerol-3-phosphate dehydrogenase [NAD(+)] to synthesize sn-glycerol 3-phosphate. Second, the mitochondrial outer membrane enzyme glycerol-3-phosphate acyltransferase esterifies an acyl-group to the sn-1 position of sn-glycerol 3-phosphate to form 1-acyl-sn-glycerol 3-phosphate (lysophosphatidic acid or LPA). The next three steps are localized to the endoplasmic reticulum membrane. The enzyme 1-acyl-sn-glycerol-3-phosphate acyltransferase converts LPA into phosphatidic acid (1,2-diacyl-sn-glycerol 3-phosphate) by esterifying an acyl-group to the sn-2 position of the glycerol backbone. Next, magnesium-dependent phosphatidate phosphatase catalyzes the conversion of phosphatidic acid into diacylglycerol. Last, the enzyme diacylglycerol O-acyltransferase synthesizes triacylglycerol from diacylglycerol and a fatty acyl-CoA.

## Reactions
1. NADH + Dihydroxyacetone phosphate + Hydrogen Ion => NAD + Glycerol 3-phosphate; catalysed by Glycerol-3-phosphate dehydrogenase [NAD(+)], cytoplasmic (GPD1)
2. Isotetracosanoyl-CoA + Glycerol 3-phosphate => Coenzyme A + LPA(i-24:0/0:0); catalysed by Glycerol-3-phosphate acyltransferase 1, mitochondrial (GPAM)
3. Tridecanoyl-CoA + LPA(i-24:0/0:0) => Coenzyme A + PA(i-24:0/13:0); catalysed by 1-acyl-sn-glycerol-3-phosphate acyltransferase alpha (AGPAT1)
4. Water + PA(i-24:0/13:0) => Phosphate + DG(i-24:0/13:0/0:0); catalysed by Phosphatidate phosphatase LPIN1 (LPIN1)
5. Isononadecanoyl-CoA + DG(i-24:0/13:0/0:0) => Coenzyme A + TG(i-24:0/13:0/i-19:0); catalysed by Diacylglycerol O-acyltransferase 1 (DGAT1)

## Linked pathways
Glycolysis via Dihydroxyacetone phosphate

## Proteins
Glycerol-3-phosphate acyltransferase 1, mitochondrial (GPAM, Q9HCL2); Glycerol-3-phosphate dehydrogenase [NAD(+)], cytoplasmic (GPD1, P21695); 1-acyl-sn-glycerol-3-phosphate acyltransferase alpha (AGPAT1, Q99943); Diacylglycerol O-acyltransferase 1 (DGAT1, O75907); Phosphatidate phosphatase LPIN1 (LPIN1, Q14693)

## Metabolites
Coenzyme A; DG(i-24:0/13:0/0:0); Dihydroxyacetone phosphate; Glycerol 3-phosphate; Hydrogen Ion; Isononadecanoyl-CoA; Isotetracosanoyl-CoA; LPA(i-24:0/0:0); NAD; NADH; PA(i-24:0/13:0); Phosphate; TG(i-24:0/13:0/i-19:0); Tridecanoyl-CoA; Water

## References
PMID 18238778, PMID 21873652, PMID 16214399, PMID 8944226, PMID 24549054, PMID 7772607, PMID 14702039, PMID 17974005